Pathway: Carbon metabolism - Vibrio sp. EJY3
KEGG pathway vej01200
Organism: Vibrio sp. EJY3 (Prokaryotes > Bacteria > other Gammaproteobacteria > Vibrio)
Projected from a reference pathway through KEGG orthologs, so not all of it need apply to this organism.
Class: Pathway map

[Glycolysis (Embden-Meyerhof pathway), glucose => pyruvate (module M00001, complete in this genome)]
Step 1: alpha-D-Glucose => alpha-D-Glucose 6-phosphate. ATP + alpha-D-Glucose <=> ADP + alpha-D-Glucose 6-phosphate (R01786, EC 2.7.1.2). Catalysed by glucokinase: glk (VEJY3_21716).
Step 2: alpha-D-Glucose 6-phosphate <=> D-Fructose 6-phosphate (R13199, EC 5.3.1.9). Catalysed by glucose-6-phosphate isomerase: pgi (VEJY3_13980).
Step 3: D-Fructose 6-phosphate => D-Fructose 1,6-bisphosphate. ATP + D-Fructose 6-phosphate <=> ADP + D-Fructose 1,6-bisphosphate (R00756, EC 2.7.1.11). Catalysed by 6-phosphofructokinase 1: VEJY3_14520.
Step 4: D-Fructose 1,6-bisphosphate <=> Glycerone phosphate + D-Glyceraldehyde 3-phosphate (R01068, EC 4.1.2.13). Catalysed by fructose-bisphosphate aldolase, class II: VEJY3_13380.
Step 5: Glycerone phosphate <=> D-Glyceraldehyde 3-phosphate. D-Glyceraldehyde 3-phosphate <=> Glycerone phosphate (R01015, EC 5.3.1.1). Catalysed by triosephosphate isomerase (TIM): tpiA (VEJY3_01195).
Step 6: D-Glyceraldehyde 3-phosphate <=> 3-Phospho-D-glyceroyl phosphate. D-Glyceraldehyde 3-phosphate + Orthophosphate + NAD+ <=> 3-Phospho-D-glyceroyl phosphate + NADH + H+ (R01061, EC 1.2.1.12). Catalysed by glyceraldehyde 3-phosphate dehydrogenase (phosphorylating): VEJY3_11155, VEJY3_17496.
Step 7: 3-Phospho-D-glyceroyl phosphate <=> 3-Phospho-D-glycerate. ATP + 3-Phospho-D-glycerate <=> ADP + 3-Phospho-D-glyceroyl phosphate (R01512, EC 2.7.2.3). Catalysed by phosphoglycerate kinase: pgk (VEJY3_13385).
Step 8: 3-Phospho-D-glycerate <=> 2-Phospho-D-glycerate. 2-Phospho-D-glycerate <=> 3-Phospho-D-glycerate (R01518, EC 5.4.2.12). Catalysed by 2,3-bisphosphoglycerate-independent phosphoglycerate mutase: VEJY3_14410.
Step 9: 2-Phospho-D-glycerate <=> Phosphoenolpyruvate. 2-Phospho-D-glycerate <=> Phosphoenolpyruvate + H2O (R00658, EC 4.2.1.11). Catalysed by enolase 1/2/3: eno (VEJY3_09300), VEJY3_13215.
Step 10: Phosphoenolpyruvate => Pyruvate. ATP + Pyruvate <=> ADP + Phosphoenolpyruvate (R00200, EC 2.7.1.40). Catalysed by pyruvate kinase: VEJY3_01730, VEJY3_10600.

[Citrate cycle (TCA cycle, Krebs cycle) (module M00009, complete in this genome)]
Step 1: Acetyl-CoA + Oxaloacetate <=> Citrate. Citrate + CoA <=> Acetyl-CoA + H2O + Oxaloacetate (R00351, EC 2.3.3.1, 2.3.3.5). Catalysed by citrate synthase: gltA (VEJY3_03830); 2-methylcitrate synthase: VEJY3_07850.
Step 2: Citrate => Isocitrate. Citrate <=> cis-Aconitate + H2O (R01325, EC 4.2.1.3). Catalysed by aconitate hydratase 2 / 2-methylisocitrate dehydratase: VEJY3_12910; aconitate hydratase A / 2-methylisocitrate dehydratase: VEJY3_22901. Then: Isocitrate <=> cis-Aconitate + H2O (R01900, EC 4.2.1.3). Catalysed by aconitate hydratase 2 / 2-methylisocitrate dehydratase: VEJY3_12910; aconitate hydratase A / 2-methylisocitrate dehydratase: VEJY3_22901. Alternatively: Citrate <=> Isocitrate (R01324, EC 4.2.1.3). Catalysed by aconitate hydratase 2 / 2-methylisocitrate dehydratase: VEJY3_12910; aconitate hydratase A / 2-methylisocitrate dehydratase: VEJY3_22901.
Step 3: Isocitrate => 2-Oxoglutarate. Isocitrate + NADP+ <=> Oxalosuccinate + NADPH + H+ (R01899, EC 1.1.1.42). Catalysed by isocitrate dehydrogenase: VEJY3_04700. Then: Oxalosuccinate <=> 2-Oxoglutarate + CO2 (R00268, EC 1.1.1.42). Catalysed by isocitrate dehydrogenase: VEJY3_04700. Alternatively: Isocitrate + NADP+ <=> 2-Oxoglutarate + CO2 + NADPH + H+ (R00267, EC 1.1.1.42). Catalysed by isocitrate dehydrogenase: VEJY3_04700.
Step 4: 2-Oxoglutarate + Enzyme N6-(lipoyl)lysine => [Dihydrolipoyllysine-residue succinyltransferase] S-succinyldihydrolipoyllysine. 2-Oxoglutarate + Thiamin diphosphate <=> 3-Carboxy-1-hydroxypropyl-ThPP + CO2 (R00621, EC 1.2.4.2). Catalysed by 2-oxoglutarate dehydrogenase E1 component: sucA (VEJY3_03855). Then: 3-Carboxy-1-hydroxypropyl-ThPP + Enzyme N6-(lipoyl)lysine <=> [Dihydrolipoyllysine-residue succinyltransferase] S-succinyldihydrolipoyllysine + Thiamin diphosphate (R03316, EC 1.2.4.2). Catalysed by 2-oxoglutarate dehydrogenase E1 component: sucA. Alternatively: 2-Oxoglutarate + Enzyme N6-(lipoyl)lysine <=> [Dihydrolipoyllysine-residue succinyltransferase] S-succinyldihydrolipoyllysine + CO2 (R01700, EC 1.2.4.2). Catalysed by 2-oxoglutarate dehydrogenase E1 component: sucA.
Step 5: [Dihydrolipoyllysine-residue succinyltransferase] S-succinyldihydrolipoyllysine => Succinyl-CoA + Enzyme N6-(dihydrolipoyl)lysine. Succinyl-CoA + Enzyme N6-(dihydrolipoyl)lysine <=> CoA + [Dihydrolipoyllysine-residue succinyltransferase] S-succinyldihydrolipoyllysine (R02570, EC 2.3.1.61). Catalysed by 2-oxoglutarate dehydrogenase E2 component (dihydrolipoamide succinyltransferase): VEJY3_03860.
Step 6: Enzyme N6-(dihydrolipoyl)lysine => Enzyme N6-(lipoyl)lysine. Enzyme N6-(dihydrolipoyl)lysine + NAD+ <=> Enzyme N6-(lipoyl)lysine + NADH + H+ (R07618, EC 1.8.1.4). Catalysed by dihydrolipoyl dehydrogenase: VEJY3_12995.
Step 7: Succinyl-CoA <=> Succinate. ATP + Succinate + CoA <=> ADP + Orthophosphate + Succinyl-CoA (R00405, EC 6.2.1.5). Catalysed by succinyl-CoA synthetase alpha subunit: VEJY3_03870; succinyl-CoA synthetase beta subunit: sucC (VEJY3_03865).
Step 8: Succinate <=> Fumarate. Quinone + Succinate <=> Hydroquinone + Fumarate (R02164, EC 1.3.5.1). Catalysed by succinate dehydrogenase flavoprotein subunit: sdhA (VEJY3_03845); succinate dehydrogenase iron-sulfur subunit: sdhB (VEJY3_03850); succinate dehydrogenase cytochrome b subunit: sdhC (VEJY3_03835); succinate dehydrogenase membrane anchor subunit: VEJY3_03840; succinate dehydrogenase flavoprotein subunit: VEJY3_14460; succinate dehydrogenase iron-sulfur subunit: VEJY3_14465.
Step 9: Fumarate <=> (S)-Malate. (S)-Malate <=> Fumarate + H2O (R01082, EC 4.2.1.2). Catalysed by fumarate hydratase, class I: VEJY3_09965; fumarate hydratase, class II: fumC (VEJY3_14595).
Step 10: (S)-Malate => Oxaloacetate. (S)-Malate + NAD+ <=> Oxaloacetate + NADH + H+ (R00342, EC 1.1.1.37). Catalysed by malate dehydrogenase: VEJY3_01590. Alternatively: (S)-Malate + Quinone <=> Oxaloacetate + Hydroquinone (R00361, EC 1.1.5.4). Catalysed by malate dehydrogenase (quinone): VEJY3_06580.

[Methylcitrate cycle (module M00982, complete in this genome)]
Step 1: Oxaloacetate + Propanoyl-CoA <=> 2-Methylcitrate. 2-Methylcitrate + CoA <=> Propanoyl-CoA + Oxaloacetate + H2O (R00931, EC 2.3.3.5). Catalysed by 2-methylcitrate synthase: VEJY3_07850.
Step 2: 2-Methylcitrate => 2-Methyl-trans-aconitate. 2-Methylcitrate <=> 2-Methyl-trans-aconitate + H2O (R11263, EC 4.2.1.117). Catalysed by 2-methylcitrate dehydratase (2-methyl-trans-aconitate forming): VEJY3_07845.
Step 3: 2-Methyl-trans-aconitate <=> (Z)-But-2-ene-1,2,3-tricarboxylate (R11264, EC 5.3.3.-). Catalysed by 2-methylaconitate isomerase: VEJY3_07840.
Step 4: (Z)-But-2-ene-1,2,3-tricarboxylate <=> (2S,3R)-3-Hydroxybutane-1,2,3-tricarboxylate. (2S,3R)-3-Hydroxybutane-1,2,3-tricarboxylate <=> (Z)-But-2-ene-1,2,3-tricarboxylate + H2O (R04425, EC 4.2.1.99). Catalysed by aconitate hydratase 2 / 2-methylisocitrate dehydratase: VEJY3_12910; aconitate hydratase A / 2-methylisocitrate dehydratase: VEJY3_22901.
Step 5: (2S,3R)-3-Hydroxybutane-1,2,3-tricarboxylate <=> Succinate. (2S,3R)-3-Hydroxybutane-1,2,3-tricarboxylate <=> Pyruvate + Succinate (R00409, EC 4.1.3.30). Catalysed by isocitrate/methylisocitrate lyase: VEJY3_02670; methylisocitrate lyase: prpB (VEJY3_07855).
Step 6: Succinate <=> Fumarate. Reaction R02164 (sdhA, sdhB, sdhC, VEJY3_03840, VEJY3_14460, VEJY3_14465), as in step 8 of module M00009.
Step 7: Fumarate <=> (S)-Malate. Reaction R01082 (VEJY3_09965, fumC), as in step 9 of module M00009.
Step 8: (S)-Malate => Oxaloacetate. Reaction R00342 (VEJY3_01590), as in step 10 of module M00009. Alternatively: Reaction R00361 (VEJY3_06580), as in step 10 of module M00009.

[Pentose phosphate pathway, oxidative phase, glucose-6P => ribulose-5P (module M00006, complete in this genome)]
Step 1: beta-D-Glucose 6-phosphate => D-Glucono-1,5-lactone 6-phosphate. beta-D-Glucose 6-phosphate + NADP+ <=> D-Glucono-1,5-lactone 6-phosphate + NADPH + H+ (R02736, EC 1.1.1.363, 1.1.1.49). Catalysed by glucose-6-phosphate 1-dehydrogenase: VEJY3_07925. Alternatively: beta-D-Glucose 6-phosphate + NAD+ <=> D-Glucono-1,5-lactone 6-phosphate + NADH + H+ (R10907, EC 1.1.1.363). Catalysed by glucose-6-phosphate 1-dehydrogenase: VEJY3_07925.
Step 2: D-Glucono-1,5-lactone 6-phosphate => 6-Phospho-D-gluconate. D-Glucono-1,5-lactone 6-phosphate + H2O <=> 6-Phospho-D-gluconate (R02035, EC 3.1.1.31). Catalysed by 6-phosphogluconolactonase: VEJY3_07920.
Step 3: 6-Phospho-D-gluconate => D-Ribulose 5-phosphate. 6-Phospho-D-gluconate + NADP+ <=> D-Ribulose 5-phosphate + CO2 + NADPH + H+ (R01528, EC 1.1.1.44). Catalysed by 6-phosphogluconate dehydrogenase: VEJY3_07915. Alternatively: 6-Phospho-D-gluconate + NAD+ <=> D-Ribulose 5-phosphate + CO2 + NADH + H+ (R10221, EC 1.1.1.343). Catalysed by 6-phosphogluconate dehydrogenase: VEJY3_07915.

[Glyoxylate cycle (module M00012, complete in this genome)]
Step 1: Acetyl-CoA + Oxaloacetate <=> Citrate. Reaction R00351 (gltA, VEJY3_07850), as in step 1 of module M00009.
Step 2: Citrate => cis-Aconitate. Reaction R01325 (VEJY3_12910, VEJY3_22901), as in step 2 of module M00009.
Step 3: cis-Aconitate => Isocitrate. Reaction R01900 (VEJY3_12910, VEJY3_22901), as in step 2 of module M00009.
Step 4: Isocitrate => Glyoxylate. Isocitrate <=> Succinate + Glyoxylate (R00479, EC 4.1.3.1). Catalysed by isocitrate/methylisocitrate lyase: VEJY3_02670.
Step 5: Acetyl-CoA + Glyoxylate <=> (S)-Malate. (S)-Malate + CoA <=> Acetyl-CoA + H2O + Glyoxylate (R00472, EC 2.3.3.9). Catalysed by malate synthase: VEJY3_02665.
Step 6: (S)-Malate <=> Oxaloacetate. Reaction R00342 (VEJY3_01590), as in step 10 of module M00009.

[Entner-Doudoroff pathway, glucose-6P => glyceraldehyde-3P + pyruvate (module M00008, complete in this genome)]
Step 1: beta-D-Glucose 6-phosphate => D-Glucono-1,5-lactone 6-phosphate. Reaction R02736 (VEJY3_07925), as in step 1 of module M00006.
Step 2: D-Glucono-1,5-lactone 6-phosphate => 6-Phospho-D-gluconate. Reaction R02035 (VEJY3_07920), as in step 2 of module M00006.
Step 3: 6-Phospho-D-gluconate => 2-Dehydro-3-deoxy-6-phospho-D-gluconate. 6-Phospho-D-gluconate <=> 2-Dehydro-3-deoxy-6-phospho-D-gluconate + H2O (R02036, EC 4.2.1.12). Catalysed by phosphogluconate dehydratase: VEJY3_00240.
Step 4: 2-Dehydro-3-deoxy-6-phospho-D-gluconate <=> D-Glyceraldehyde 3-phosphate + Pyruvate (R05605, EC 4.1.2.14). Catalysed by 2-dehydro-3-deoxyphosphogluconate aldolase / (4S)-4-hydroxy-2-oxoglutarate aldolase: VEJY3_00255, VEJY3_09375, VEJY3_16061.

[Glycine cleavage system (module M00621, complete in this genome)]
Step 1: Glycine + Lipoylprotein <=> [Protein]-S8-aminomethyldihydrolipoyllysine + CO2 (R03425, EC 1.4.4.2). Catalysed by glycine cleavage system P protein (glycine dehydrogenase): VEJY3_20216.
Step 2: [Protein]-S8-aminomethyldihydrolipoyllysine + Tetrahydrofolate <=> Dihydrolipoylprotein + 5,10-Methylenetetrahydrofolate + Ammonia (R04125, EC 2.1.2.10). Catalysed by glycine cleavage system T protein (aminomethyltransferase): VEJY3_20196.
Step 3: Dihydrolipoylprotein => Lipoylprotein. Dihydrolipoylprotein + NAD+ <=> Lipoylprotein + NADH + H+ (R03815, EC 1.8.1.4). Catalysed by dihydrolipoyl dehydrogenase: VEJY3_12995.
Step 4: From the substrate of step 2: Glycine + Tetrahydrofolate => Ammonia + 5,10-Methylenetetrahydrofolate. Glycine + Tetrahydrofolate + NAD+ <=> 5,10-Methylenetetrahydrofolate + Ammonia + CO2 + NADH + H+ (R01221, EC 1.4.1.27). Catalysed by glycine cleavage system P protein (glycine dehydrogenase): VEJY3_20216; dihydrolipoyl dehydrogenase: VEJY3_12995; glycine cleavage system T protein (aminomethyltransferase): VEJY3_20196; glycine cleavage system H protein: VEJY3_20211.

[Serine biosynthesis, glycerate-3P => serine (module M00020, complete in this genome)]
Step 1: 3-Phospho-D-glycerate => 3-Phosphonooxypyruvate. 3-Phospho-D-glycerate + NAD+ <=> 3-Phosphonooxypyruvate + NADH + H+ (R01513, EC 1.1.1.95). Catalysed by D-3-phosphoglycerate dehydrogenase / 2-oxoglutarate reductase: VEJY3_13355.
Step 2: 3-Phosphonooxypyruvate => O-Phospho-L-serine. O-Phospho-L-serine + 2-Oxoglutarate <=> 3-Phosphonooxypyruvate + L-Glutamate (R04173, EC 2.6.1.52). Catalysed by phosphoserine aminotransferase: VEJY3_06020.
Step 3: O-Phospho-L-serine => L-Serine. O-Phospho-L-serine + H2O <=> L-Serine + Orthophosphate (R00582, EC 3.1.3.3). Catalysed by phosphoserine phosphatase: serB (VEJY3_12575).

[Pentose phosphate pathway, non-oxidative phase, fructose-6P => ribose-5P (module M00007, complete in this genome)]
Step 1: D-Fructose 6-phosphate + D-Glyceraldehyde 3-phosphate <=> D-Erythrose 4-phosphate + D-Xylulose 5-phosphate (R01067, EC 2.2.1.1). Catalysed by transketolase: VEJY3_13395, VEJY3_17721.
Step 2: D-Erythrose 4-phosphate + D-Fructose 6-phosphate <=> Sedoheptulose 7-phosphate + D-Glyceraldehyde 3-phosphate. Reaction R08575. No gene is listed for this step.
Step 3: Sedoheptulose 7-phosphate + D-Glyceraldehyde 3-phosphate <=> D-Ribose 5-phosphate + D-Xylulose 5-phosphate (R01641, EC 2.2.1.1). Catalysed by transketolase: VEJY3_13395, VEJY3_17721.
Step 4: D-Xylulose 5-phosphate <=> D-Ribulose 5-phosphate. D-Ribulose 5-phosphate <=> D-Xylulose 5-phosphate (R01529, EC 5.1.3.1). Catalysed by ribulose-phosphate 3-epimerase: VEJY3_14025.
Step 5: D-Ribulose 5-phosphate <=> D-Ribose 5-phosphate. Reaction R01056. No gene is listed for this step.

[Cysteine biosynthesis, serine => cysteine (module M00021, complete in this genome)]
Step 1: L-Serine => O-Acetyl-L-serine. L-Serine + Acetyl-CoA <=> O-Acetyl-L-serine + CoA (R00586, EC 2.3.1.30). Catalysed by serine O-acetyltransferase: cysE (VEJY3_14430).
Step 2: O-Acetyl-L-serine + Hydrogen sulfide => L-Cysteine. O-Acetyl-L-serine + Hydrogen sulfide <=> L-Cysteine + Acetate (R00897, EC 2.5.1.47). Catalysed by cysteine synthase: VEJY3_03620, VEJY3_04330.

[Phosphate acetyltransferase-acetate kinase pathway, acetyl-CoA => acetate (module M00579, complete in this genome)]
Step 1: Acetyl-CoA <=> Acetyl phosphate. Acetyl-CoA + Orthophosphate <=> CoA + Acetyl phosphate (R00230, EC 2.3.1.8). Catalysed by phosphate acetyltransferase: VEJY3_10830; putative phosphotransacetylase: VEJY3_08490.
Step 2: Acetyl phosphate <=> Acetate. ATP + Acetate <=> ADP + Acetyl phosphate (R00315, EC 2.7.2.1). Catalysed by acetate kinase: VEJY3_10825, VEJY3_21126.

[Reductive pentose phosphate cycle (Calvin cycle) (module M00165, partly present)]
Step 1: CO2 + D-Ribulose 1,5-bisphosphate => 3-Phospho-D-glycerate. Reaction R00024. No gene is listed for this step.
Step 2: 3-Phospho-D-glycerate <=> 3-Phospho-D-glyceroyl phosphate. Reaction R01512 (pgk), as in step 7 of module M00001.
Step 3: 3-Phospho-D-glyceroyl phosphate <=> D-Glyceraldehyde 3-phosphate. Reaction R01061 (VEJY3_11155, VEJY3_17496), as in step 6 of module M00001.
Step 4: D-Glyceraldehyde 3-phosphate <=> Glycerone phosphate. Reaction R01015 (tpiA), as in step 5 of module M00001.
Step 5: D-Glyceraldehyde 3-phosphate + Glycerone phosphate <=> D-Fructose 1,6-bisphosphate. Reaction R01068 (VEJY3_13380), as in step 4 of module M00001.
Step 6: D-Fructose 1,6-bisphosphate => D-Fructose 6-phosphate. D-Fructose 1,6-bisphosphate + H2O <=> D-Fructose 6-phosphate + Orthophosphate (R00762, EC 3.1.3.11). Catalysed by fructose-1,6-bisphosphatase II: glpX (VEJY3_01225); fructose-1,6-bisphosphatase I: VEJY3_01540.
Step 7: D-Fructose 6-phosphate + D-Glyceraldehyde 3-phosphate <=> D-Erythrose 4-phosphate + D-Xylulose 5-phosphate. Reaction R01067 (VEJY3_13395, VEJY3_17721), as in step 1 of module M00007.
Step 8: D-Erythrose 4-phosphate + Glycerone phosphate => Sedoheptulose 1,7-bisphosphate. Sedoheptulose 1,7-bisphosphate <=> Glycerone phosphate + D-Erythrose 4-phosphate (R01829, EC 4.1.2.13). Catalysed by fructose-bisphosphate aldolase, class II: VEJY3_13380.
Step 9: From the product of step 7: D-Erythrose 4-phosphate + D-Fructose 6-phosphate <=> Sedoheptulose 7-phosphate + D-Glyceraldehyde 3-phosphate. Reaction R08575. No gene is listed for this step.
Step 10: From the product of step 8: Sedoheptulose 1,7-bisphosphate => Sedoheptulose 7-phosphate. Reaction R01845. No gene is listed for this step.
Step 11: Sedoheptulose 7-phosphate + D-Glyceraldehyde 3-phosphate <=> D-Ribose 5-phosphate + D-Xylulose 5-phosphate. Reaction R01641 (VEJY3_13395, VEJY3_17721), as in step 3 of module M00007.
Step 12: D-Ribose 5-phosphate <=> D-Ribulose 5-phosphate. Reaction R01056. No gene is listed for this step.
Step 13: From the product of step 11: D-Xylulose 5-phosphate <=> D-Ribulose 5-phosphate. Reaction R01529 (VEJY3_14025), as in step 4 of module M00007.
Step 14: D-Ribulose 5-phosphate => D-Ribulose 1,5-bisphosphate. ATP + D-Ribulose 5-phosphate <=> ADP + D-Ribulose 1,5-bisphosphate (R01523, EC 2.7.1.19). Catalysed by phosphoribulokinase: VEJY3_14260.

[Formaldehyde assimilation, serine pathway (module M00346, partly present)]
Step 1: Glycine => L-Serine. 5,10-Methylenetetrahydrofolate + Glycine + H2O <=> Tetrahydrofolate + L-Serine (R00945, EC 2.1.2.1). Catalysed by glycine hydroxymethyltransferase: glyA (VEJY3_03285), VEJY3_20206, VEJY3_21541.
Step 2: L-Serine => Hydroxypyruvate. L-Serine + Glyoxylate <=> Hydroxypyruvate + Glycine (R00588, EC 2.6.1.45). Catalysed by alanine-glyoxylate transaminase / serine-glyoxylate transaminase / serine-pyruvate transaminase: VEJY3_13910.
Step 3: Hydroxypyruvate => D-Glycerate. D-Glycerate + NAD+ <=> Hydroxypyruvate + NADH + H+ (R01388, EC 1.1.1.29). Catalysed by glycerate dehydrogenase: VEJY3_13735.
Step 4: D-Glycerate => 2-Phospho-D-glycerate. Reaction R08572. No gene is listed for this step.
Step 5: 2-Phospho-D-glycerate <=> Phosphoenolpyruvate. Reaction R00658 (eno, VEJY3_13215), as in step 9 of module M00001.
Step 6: Phosphoenolpyruvate => Oxaloacetate. Orthophosphate + Oxaloacetate <=> H2O + Phosphoenolpyruvate + CO2 (R00345, EC 4.1.1.31). Catalysed by phosphoenolpyruvate carboxylase: VEJY3_14115.
Step 7: Oxaloacetate <=> (S)-Malate. Reaction R00342 (VEJY3_01590), as in step 10 of module M00009.
Step 8: (S)-Malate => L-Malyl-CoA. Reaction R01256. No gene is listed for this step.
Step 9: L-Malyl-CoA <=> Glyoxylate. Reaction R00473. No gene is listed for this step.
Step 10: Glyoxylate => Glycine. Reaction R00588 (VEJY3_13910), as in step 2 of module M00346.

[Further reactions]
* Acetyl-CoA => Malonyl-CoA. ATP + Acetyl-CoA + HCO3- <=> ADP + Orthophosphate + Malonyl-CoA (R00742, EC 6.4.1.2). Catalysed by acetyl-CoA carboxylase, biotin carboxylase subunit: VEJY3_14635; acetyl-CoA carboxylase carboxyl transferase subunit alpha: VEJY3_11995; acetyl-CoA carboxylase carboxyl transferase subunit beta: VEJY3_11275; acetyl-CoA carboxylase biotin carboxyl carrier protein: VEJY3_14630.
* 3-Hydroxypropionyl-CoA => Propenoyl-CoA. 3-Hydroxypropionyl-CoA <=> Propenoyl-CoA + H2O (R03045, EC 4.2.1.17). Catalysed by 3-hydroxyacyl-CoA dehydrogenase / enoyl-CoA hydratase / 3-hydroxybutyryl-CoA epimerase: fadJ (VEJY3_11375); 3-hydroxyacyl-CoA dehydrogenase / enoyl-CoA hydratase / 3-hydroxybutyryl-CoA epimerase / enoyl-CoA isomerase: fadB (VEJY3_00140).
* Crotonoyl-CoA <=> (S)-3-Hydroxybutanoyl-CoA. (S)-3-Hydroxybutanoyl-CoA <=> Crotonoyl-CoA + H2O (R03026, EC 4.2.1.17). Catalysed by 3-hydroxyacyl-CoA dehydrogenase / enoyl-CoA hydratase / 3-hydroxybutyryl-CoA epimerase: fadJ; 3-hydroxyacyl-CoA dehydrogenase / enoyl-CoA hydratase / 3-hydroxybutyryl-CoA epimerase / enoyl-CoA isomerase: fadB.
* (S)-3-Hydroxybutanoyl-CoA <=> Acetoacetyl-CoA. (S)-3-Hydroxybutanoyl-CoA + NAD+ <=> Acetoacetyl-CoA + NADH + H+ (R01975, EC 1.1.1.35). Catalysed by 3-hydroxyacyl-CoA dehydrogenase / enoyl-CoA hydratase / 3-hydroxybutyryl-CoA epimerase: fadJ; 3-hydroxyacyl-CoA dehydrogenase / enoyl-CoA hydratase / 3-hydroxybutyryl-CoA epimerase / enoyl-CoA isomerase: fadB.
* Acetoacetyl-CoA <=> Acetyl-CoA. 2 Acetyl-CoA <=> CoA + Acetoacetyl-CoA (R00238, EC 2.3.1.9). Catalysed by acetyl-CoA C-acetyltransferase: VEJY3_17606, VEJY3_18551, VEJY3_20616.
* Pyruvate => Phosphoenolpyruvate. ATP + Pyruvate + H2O <=> AMP + Phosphoenolpyruvate + Orthophosphate (R00199, EC 2.7.9.2). Catalysed by pyruvate, water dikinase: VEJY3_16941, VEJY3_20396.
* Acetoacetyl-CoA <=> (R)-3-Hydroxybutanoyl-CoA. (R)-3-Hydroxybutanoyl-CoA + NADP+ <=> Acetoacetyl-CoA + NADPH + H+ (R01977, EC 1.1.1.36). Catalysed by acetoacetyl-CoA reductase: VEJY3_17601.
* Glyoxylate + L-Glutamate => 2-Oxoglutarate + Glycine. Glycine + 2-Oxoglutarate <=> Glyoxylate + L-Glutamate (R00372, EC 2.6.1.44). Catalysed by alanine-glyoxylate transaminase / serine-glyoxylate transaminase / serine-pyruvate transaminase: VEJY3_13910.
* Glyoxylate => Glycine. L-Alanine + Glyoxylate <=> Pyruvate + Glycine (R00369, EC 2.6.1.44). Catalysed by alanine-glyoxylate transaminase / serine-glyoxylate transaminase / serine-pyruvate transaminase: VEJY3_13910.
* (S)-Malate <=> Pyruvate. (S)-Malate + NAD+ <=> Pyruvate + CO2 + NADH + H+ (R00214, EC 1.1.1.38). Catalysed by malate dehydrogenase (oxaloacetate-decarboxylating): VEJY3_06070.
* Coenzyme M 7-mercaptoheptanoylthreonine-phosphate heterodisulfide => Coenzyme B + Coenzyme M. Coenzyme B + Coenzyme M + 2 Reduced ferredoxin + 2 CO2 + 2 H+ <=> Coenzyme M 7-mercaptoheptanoylthreonine-phosphate heterodisulfide + 2 Oxidized ferredoxin + 2 Formate (R11944, EC 1.8.98.6). Catalysed by formate dehydrogenase (coenzyme F420) alpha subunit: VEJY3_20411.
* Acetate => Acetyl-CoA. ATP + Acetate + CoA <=> AMP + Diphosphate + Acetyl-CoA (R00235, EC 6.2.1.1). Catalysed by acetyl-CoA synthetase: VEJY3_14620, VEJY3_20376.
* Formate + Tetrahydrofolate => 10-Formyltetrahydrofolate. Tetrahydrofolate + Formate + ATP <=> ADP + Orthophosphate + 10-Formyltetrahydrofolate (R00943, EC 6.3.4.3). Catalysed by formate--tetrahydrofolate ligase: VEJY3_20096.
* 10-Formyltetrahydrofolate => 5,10-Methenyltetrahydrofolate. 5,10-Methenyltetrahydrofolate + H2O <=> 10-Formyltetrahydrofolate + H+ (R01655, EC 3.5.4.9). Catalysed by methylenetetrahydrofolate dehydrogenase (NADP+) / methenyltetrahydrofolate cyclohydrolase: VEJY3_04010.
* 5,10-Methenyltetrahydrofolate => 5,10-Methylenetetrahydrofolate. 5,10-Methylenetetrahydrofolate + NADP+ <=> 5,10-Methenyltetrahydrofolate + NADPH (R01220, EC 1.5.1.5). Catalysed by methylenetetrahydrofolate dehydrogenase (NADP+) / methenyltetrahydrofolate cyclohydrolase: VEJY3_04010.
* 5,10-Methylenetetrahydrofolate => 5-Methyltetrahydrofolate. 5-Methyltetrahydrofolate + NAD+ <=> 5,10-Methylenetetrahydrofolate + NADH + H+ (R07168, EC 1.5.1.54). Catalysed by methylenetetrahydrofolate reductase (NADH): metF (VEJY3_14125).
* 3-Oxopropanoate => Acetyl-CoA. 3-Oxopropanoate + CoA + NAD+ <=> Acetyl-CoA + CO2 + NADH + H+ (R00705, EC 1.2.1.18, 1.2.1.27). Catalysed by malonate-semialdehyde dehydrogenase (acetylating) / methylmalonate-semialdehyde dehydrogenase: VEJY3_08560, VEJY3_18556, VEJY3_20611, VEJY3_23906.
* 3-Oxopropanoate => Acetyl-CoA. 3-Oxopropanoate + CoA + NADP+ <=> Acetyl-CoA + CO2 + NADPH + H+ (R00706, EC 1.2.1.18). Catalysed by malonate-semialdehyde dehydrogenase (acetylating) / methylmalonate-semialdehyde dehydrogenase: VEJY3_08560, VEJY3_18556, VEJY3_20611, VEJY3_23906.
* 2-Dehydro-3-deoxy-D-gluconate => 2-Dehydro-3-deoxy-6-phospho-D-gluconate. ATP + 2-Dehydro-3-deoxy-D-gluconate <=> ADP + 2-Dehydro-3-deoxy-6-phospho-D-gluconate (R01541, EC 2.7.1.45). Catalysed by 2-dehydro-3-deoxygluconokinase: VEJY3_09380, VEJY3_16056.
* Oxaloacetate => Phosphoenolpyruvate. ATP + Oxaloacetate <=> ADP + Phosphoenolpyruvate + CO2 (R00341, EC 4.1.1.49). Catalysed by phosphoenolpyruvate carboxykinase (ATP): VEJY3_00590.
* (S)-Malate <=> Pyruvate + CO2. (S)-Malate + NADP+ <=> Pyruvate + CO2 + NADPH + H+ (R00216, EC 1.1.1.40). Catalysed by malate dehydrogenase (oxaloacetate-decarboxylating)(NADP+): VEJY3_14145.
* D-Ribose 5-phosphate <=> 5-Phospho-alpha-D-ribose 1-diphosphate. ATP + D-Ribose 5-phosphate <=> AMP + 5-Phospho-alpha-D-ribose 1-diphosphate (R01049, EC 2.7.6.1). Catalysed by ribose-phosphate pyrophosphokinase: VEJY3_03395.
* Pyruvate => Acetyl-CoA. Pyruvate + CoA + NAD+ <=> Acetyl-CoA + CO2 + NADH + H+ (R00209, EC 1.2.1.104). Catalysed by pyruvate dehydrogenase E1 component: aceE (VEJY3_13005); dihydrolipoyl dehydrogenase: VEJY3_12995; pyruvate dehydrogenase E2 component (dihydrolipoyllysine-residue acetyltransferase): aceF (VEJY3_13000), VEJY3_20386.
* Crotonoyl-CoA => Butanoyl-CoA. Butanoyl-CoA + NAD+ <=> Crotonoyl-CoA + NADH + H+ (R01171, EC 1.3.1.44). Catalysed by enoyl-[acyl-carrier protein] reductase / trans-2-enoyl-CoA reductase (NAD+): VEJY3_05950, VEJY3_19916.
* 2-Oxoglutarate => Succinyl-CoA. 2-Oxoglutarate + CoA + NAD+ <=> Succinyl-CoA + CO2 + NADH + H+ (R08549, EC 1.2.1.105). Catalysed by 2-oxoglutarate dehydrogenase E1 component: sucA; dihydrolipoyl dehydrogenase: VEJY3_12995; 2-oxoglutarate dehydrogenase E2 component (dihydrolipoamide succinyltransferase): VEJY3_03860.
* alpha-D-Glucose 6-phosphate <=> beta-D-Fructose 6-phosphate (R02740, EC 5.3.1.9). Catalysed by glucose-6-phosphate isomerase: pgi.
* L-Serine => Ammonia + Pyruvate. L-Serine <=> Pyruvate + Ammonia (R00220, EC 4.3.1.17, 4.3.1.19). Catalysed by L-serine dehydratase: VEJY3_09985, VEJY3_16616, VEJY3_21511, VEJY3_22786; threonine dehydratase: VEJY3_15415.
* Formate => CO2. Formate + NAD+ <=> H+ + CO2 + NADH (R00519, EC 1.17.1.9). Catalysed by formate dehydrogenase major subunit: VEJY3_07230, VEJY3_22126; formate dehydrogenase iron-sulfur subunit: VEJY3_07235; formate dehydrogenase subunit gamma: VEJY3_07240.
* Formate => CO2. Formate + Coenzyme F420 <=> CO2 + Reduced coenzyme F420 (R10797, EC 1.17.98.3). Catalysed by formate dehydrogenase (coenzyme F420) alpha subunit: VEJY3_20411.
* D-Gluconic acid => 6-Phospho-D-gluconate. ATP + D-Gluconic acid <=> ADP + 6-Phospho-D-gluconate (R01737, EC 2.7.1.12). Catalysed by gluconokinase: VEJY3_00245, VEJY3_18811.
* Formaldehyde => Formate. S-Formylglutathione + H2O <=> Formate + Glutathione (R00527, EC 3.1.2.12). Catalysed by S-formylglutathione hydrolase: VEJY3_16011.
* Formaldehyde => Formate. Formaldehyde + NAD+ + H2O <=> Formate + NADH + H+ (R00604, EC 1.2.1.46). Catalysed by glutathione-independent formaldehyde dehydrogenase: VEJY3_22366.
* Formaldehyde => Formate. S-(Hydroxymethyl)glutathione + NAD+ <=> S-Formylglutathione + NADH + H+ (R06983, EC 1.1.1.284). Catalysed by S-(hydroxymethyl)glutathione dehydrogenase / alcohol dehydrogenase: VEJY3_16016.

[Modules complete in this genome]
* Serine biosynthesis, glycerate-3P => serine (M00020)
* Cysteine biosynthesis, serine => cysteine (M00021)
* Citrate cycle, first carbon oxidation, oxaloacetate => 2-oxoglutarate (M00010)
* Citrate cycle, second carbon oxidation, 2-oxoglutarate => oxaloacetate (M00011)
* Glyoxylate cycle (M00012)
* Glycolysis, core module involving three-carbon compounds (M00002)
* PRPP biosynthesis, ribose-5P => PRPP (M00005)
* Pentose phosphate pathway, oxidative phase, glucose-6P => ribulose-5P (M00006)
* Glycolysis (Embden-Meyerhof pathway), glucose => pyruvate (M00001)
* Pentose phosphate pathway, non-oxidative phase, fructose-6P => ribose-5P (M00007)
* Entner-Doudoroff pathway, glucose-6P => glyceraldehyde-3P + pyruvate (M00008)
* Citrate cycle (TCA cycle, Krebs cycle) (M00009)
* Glycine cleavage system (M00621)
* Phosphate acetyltransferase-acetate kinase pathway, acetyl-CoA => acetate (M00579)
* CAM (Crassulacean acid metabolism), dark (M00168)
* Pyruvate oxidation, pyruvate => acetyl-CoA (M00307)
* Methylcitrate cycle (M00982)
